One subsystem of Results_151012_glucose_0.25_iMM904_NADcorrected_1127_FTHFLm (tlawrence3/Tasmanian-Devil), a genome-scale metabolic model of Saccharomyces cerevisiae S288C: 7 reactions and 5 genes.
The model file names no subsystems; reactions are grouped by the subsystem or pathway that their identifiers have in BiGG, VMH, KEGG or MetaCyc, so a group may be only a fragment of its pathway.

reaction | equation | compartment | EC | gene rule | PMID
Hydroxymethylglutaryl CoA reductase | Coenzyme_A + R Mevalonate + 2 Nicotinamide adenine dinucleotide phosphate <-> 2 H + Hydroxymethylglutaryl_CoA + 2 Nicotinamide adenine dinucleotide phosphate reduced | cytosol | 1.1.1.34 | HMG2 or HMG1 | -
Mevalonate kinase  atp | ATP + R Mevalonate -> R 5 Phosphomevalonate + ADP + H | cytosol | 2.7.1.36 | ERG12 | -
Phosphomevalonate kinase | R 5 Phosphomevalonate + ATP -> R 5 Diphosphomevalonate + ADP | cytosol | 2.7.4.2 | ERG8 | -
Diphosphomevalonate decarboxylase | R 5 Diphosphomevalonate + ATP -> ADP + CO2 + Isopentenyl_diphosphate + Phosphate | cytosol | 4.1.1.33 | MVD1 | -
Mevalonate kinase  ctp | CTP + R Mevalonate -> R 5 Phosphomevalonate + CDP + H | cytosol | 2.7.1.36 | ERG12 | -
Mevalonate kinase  gtp | GTP + R Mevalonate -> R 5 Phosphomevalonate + GDP + H | cytosol | 2.7.1.36 | ERG12 | -
Mevalonate kinase  utp | R Mevalonate + UTP -> R 5 Phosphomevalonate + H + UDP | cytosol | 2.7.1.36 | ERG12 | -

Subsystem: Sterol Biosynthesis